Phenylalanine metabolism in Streptococcus pneumoniae 4075 00
Subsystem of AGORA2 Streptococcus pneumoniae 4075 00, a genome-scale metabolic model of Streptococcus pneumoniae 4075 00, version 2.01. It holds 11 reactions and 12 genes.

reaction | equation | compartment | EC | gene rule | PMID
3-deoxy-D-arabino-heptulosonate 7-phosphate synthetase | D-Erythrose 4-phosphate + H2O + Phosphoenolpyruvate → 2-Dehydro-3-deoxy-D-arabino-heptonate 7-phosphate + phosphate | cytosol | 4.1.2.15 | unknown gene and (CN28_RS10705 or CN28_RS10710) and unknown gene | -
3-dehydroquinate synthase | 2-Dehydro-3-deoxy-D-arabino-heptonate 7-phosphate → 3-Dehydroquinate + phosphate | cytosol | 4.2.3.4 | CN28_RS08035 | -
3-dehydroquinate dehydratase, irreversible | 3-Dehydroquinate → 3-Dehydroshikimate + H2O | cytosol | 4.2.1.10 | CN28_RS08045 | -
shikimate dehydrogenase | 3-Dehydroshikimate + H+ + NADPH ⇌ NADP+ + Shikimate | cytosol | 1.1.1.25 | CN28_RS08040 | -
shikimate kinase | ATP + Shikimate → ADP + H+ + Shikimate 5-phosphate | cytosol | 2.7.1.71 | 760873.3.1015_1.peg | -
3-phosphoshikimate 1-carboxyvinyltransferase | Phosphoenolpyruvate + Shikimate 5-phosphate ⇌ 5-O-(1-Carboxyvinyl)-3-phosphoshikimate + phosphate | cytosol | 2.5.1.19 | 760873.3.1016.peg | -
chorismate synthase | 5-O-(1-Carboxyvinyl)-3-phosphoshikimate → chorismate + phosphate | cytosol | 4.2.3.5 | 760873.3.1019_9.peg | -
chorismate mutase | chorismate → Prephenate | cytosol | 5.4.99.5 | 760873.3.989_10.peg | -
L-arogenate:2-oxoglutarate aminotransferase | L-Arogenate + Oxaloacetate ⇌ L-aspartate + Prephenate | cytosol | 2.6.1.57 | 760873.3.1433_21.peg or 760873.3.29_18.peg | -
prephenate dehydratase | H+ + Prephenate → CO2 + H2O + keto-phenylpyruvate | cytosol | 4.2.1.51 | 760873.3.1014_13.peg | -
Phenylalanine Transaminase | 2-Oxoglutarate + L-phenylalanine ⇌ L-glutamate + keto-phenylpyruvate | cytosol | 2.6.1.1, 2.6.1.42, 2.6.1.5, 2.6.1.57, 2.6.1.58, 2.6.1.9 | 760873.3.1433_21.peg or 760873.3.29_18.peg | -

Genes: 760873.3.989_10.peg, 760873.3.1019_9.peg, CN28_RS10705, CN28_RS10710, CN28_RS08035, CN28_RS08045, 760873.3.1433_21.peg, 760873.3.29_18.peg, 760873.3.1014_13.peg, 760873.3.1016.peg, CN28_RS08040, 760873.3.1015_1.peg